Pathway: Vitamin B6 metabolism - Mycobacterium sp. VKM Ac-1817D
KEGG pathway myv00750
Organism: Mycobacterium sp. VKM Ac-1817D (Prokaryotes > Bacteria > Actinomycetota > Mycobacterium)
Projected from a reference pathway through KEGG orthologs, so not all of it need apply to this organism.
Class: Metabolism > Metabolism of cofactors and vitamins

## Reactions
2-Oxo-3-hydroxy-4-phosphobutanoate <=> O-Phospho-4-hydroxy-L-threonine. O-Phospho-4-hydroxy-L-threonine + 2-Oxoglutarate <=> 2-Oxo-3-hydroxy-4-phosphobutanoate + L-Glutamate (R05085, EC 2.6.1.52). Catalysed by phosphoserine aminotransferase: G155_05910.
Pyridoxine phosphate => Pyridoxal phosphate. Pyridoxine phosphate + Oxygen <=> Hydrogen peroxide + Pyridoxal phosphate (R00278, EC 1.4.3.5). Catalysed by pyridoxamine 5'-phosphate oxidase: G155_05970.
D-Ribose 5-phosphate + D-Glyceraldehyde 3-phosphate + L-Glutamine => Pyridoxal phosphate. D-Ribose 5-phosphate + D-Glyceraldehyde 3-phosphate + L-Glutamine <=> Pyridoxal phosphate + L-Glutamate + 3 H2O + Orthophosphate (R10089, EC 4.3.3.6). Catalysed by pyridoxal 5'-phosphate synthase pdxS subunit: G155_13360; pyridoxal 5'-phosphate synthase pdxT subunit: G155_13370.
O-Phospho-4-hydroxy-L-threonine => 4-Hydroxy-L-threonine. O-Phospho-4-hydroxy-L-threonine + H2O <=> 4-Hydroxy-L-threonine + Orthophosphate (R05086, EC 4.2.3.1). Catalysed by threonine synthase: G155_21375.
Pyridoxine <=> Pyridoxal. Pyridoxine + NADP+ <=> Pyridoxal + NADPH + H+ (R01708, EC 1.1.1.65). Catalysed by pyridoxine 4-dehydrogenase: G155_19785.
Pyridoxal => Pyridoxal phosphate. ATP + Pyridoxal <=> ADP + Pyridoxal phosphate (R00174, EC 2.7.1.35). Catalysed by pyridoxine kinase: G155_02605.
Pyridoxine <=> Pyridoxal. Pyridoxine + Oxygen <=> Pyridoxal + Hydrogen peroxide (R01711, EC 1.4.3.5). Catalysed by pyridoxamine 5'-phosphate oxidase: G155_05970.
Pyridoxine => Pyridoxine phosphate. ATP + Pyridoxine <=> ADP + Pyridoxine phosphate (R01909, EC 2.7.1.35). Catalysed by pyridoxine kinase: G155_02605.
Pyridoxamine phosphate => Pyridoxal phosphate. Pyridoxamine phosphate + H2O + Oxygen <=> Pyridoxal phosphate + Ammonia + Hydrogen peroxide (R00277, EC 1.4.3.5). Catalysed by pyridoxamine 5'-phosphate oxidase: G155_05970.
Pyridoxamine <=> Pyridoxal. Pyridoxamine + H2O + Oxygen <=> Pyridoxal + Ammonia + Hydrogen peroxide (R01710, EC 1.4.3.5). Catalysed by pyridoxamine 5'-phosphate oxidase: G155_05970.
Pyridoxamine => Pyridoxamine phosphate. ATP + Pyridoxamine <=> ADP + Pyridoxamine phosphate (R02493, EC 2.7.1.35). Catalysed by pyridoxine kinase: G155_02605.

## Modules complete in this genome
Pyridoxal phosphate biosynthesis, R5P + glyceraldehyde-3P + glutamine => pyridoxal-P (M00916)
